One subsystem of Path2Models BMID000000142121, a genome-scale metabolic model of Bacillus subtilis XF-1: 4 reactions and 3 genes.
The model assigns no subsystems; reactions are grouped by the KEGG pathway of their KEGG reaction, so a group may be only a fragment of its pathway. Arrows are two-way because the pipeline did not curate directions.

1. octanoyl-[acp]:sulfur sulfurtransferase, EC 2.8.1.8
   2 5'-deoxyadenosine + 2 L-methionine zwitterion + Lipoyl-[acp] ⇌ 2 S-adenosyl-L-methionine + 2 a sulfur acceptor + octanoyl-[acyl-carrier protein]  (intracellular)
   Genes: C663_3091

2. protein N6-(octanoyl)lysine:sulfur sulfurtransferase, EC 2.8.1.8
   2 5'-deoxyadenosine + 2 L-methionine zwitterion + a [lipoyl-carrier protein] N6-lipoyl-L-lysine ⇌ 2 S-adenosyl-L-methionine + Protein N6-(octanoyl)lysine + 2 a sulfur acceptor  (intracellular)
   Genes: C663_3091

3. R07771, EC 2.7.7.63
   AMP + a [lipoyl-carrier protein] N6-lipoyl-L-lysine ⇌ lipoyl-AMP(1-) + apoprotein  (intracellular)
   Genes: C663_1049 or C663_2336

4. ATP:lipoate adenylyltransferase, EC 2.7.7.63
   H(+) + lipoate + ATP ⇌ diphosphate(3-) + lipoyl-AMP(1-)  (intracellular)
   Genes: C663_1049 or C663_2336

Subsystem: Lipoic acid metabolism